A KEGG organism pathway
Organism: Kosmotoga pacifica (Prokaryotes > Bacteria > Thermotogota > Kosmotoga)
Projected from a reference pathway through KEGG orthologs, so not all of it need apply to this organism.

[Reaction sequence 1]
1) alpha-D-Glucose => alpha-D-Glucose 6-phosphate. ATP + alpha-D-Glucose <=> ADP + alpha-D-Glucose 6-phosphate (R01786, EC 2.7.1.2). Catalysed by glucokinase: IX53_08895.
2) alpha-D-Glucose 6-phosphate <=> D-Fructose 6-phosphate (R13199, EC 5.3.1.9). Catalysed by glucose-6-phosphate isomerase: IX53_02675.
3) D-Fructose 6-phosphate => D-Fructose 1,6-bisphosphate. ATP + D-Fructose 6-phosphate <=> ADP + D-Fructose 1,6-bisphosphate (R00756, EC 2.7.1.11). Catalysed by 6-phosphofructokinase 1: IX53_04560; ATP-dependent phosphofructokinase / diphosphate-dependent phosphofructokinase: IX53_00400, IX53_06165.
4) D-Fructose 1,6-bisphosphate <=> Glycerone phosphate + D-Glyceraldehyde 3-phosphate (R01068, EC 4.1.2.13). Catalysed by fructose-bisphosphate aldolase, class II: kbaY (IX53_02875).
5) Glycerone phosphate <=> D-Glyceraldehyde 3-phosphate. D-Glyceraldehyde 3-phosphate <=> Glycerone phosphate (R01015, EC 5.3.1.1). Catalysed by triosephosphate isomerase (TIM): tpiA (IX53_02110).
6) D-Glyceraldehyde 3-phosphate <=> 3-Phospho-D-glyceroyl phosphate. D-Glyceraldehyde 3-phosphate + Orthophosphate + NAD+ <=> 3-Phospho-D-glyceroyl phosphate + NADH + H+ (R01061, EC 1.2.1.12, 1.2.1.59). Catalysed by glyceraldehyde 3-phosphate dehydrogenase (phosphorylating): IX53_02100; glyceraldehyde-3-phosphate dehydrogenase (NAD(P)+) (phosphorylating): IX53_05910. Alternatively: D-Glyceraldehyde 3-phosphate + Orthophosphate + NADP+ <=> 3-Phospho-D-glyceroyl phosphate + NADPH + H+ (R01063, EC 1.2.1.59). Catalysed by glyceraldehyde-3-phosphate dehydrogenase (NAD(P)+) (phosphorylating): IX53_05910.
7) 3-Phospho-D-glyceroyl phosphate <=> 3-Phospho-D-glycerate. ATP + 3-Phospho-D-glycerate <=> ADP + 3-Phospho-D-glyceroyl phosphate (R01512, EC 2.7.2.3). Catalysed by phosphoglycerate kinase: pgk (IX53_02105), IX53_05905.
8) 3-Phospho-D-glycerate <=> 2-Phospho-D-glycerate. 2-Phospho-D-glycerate <=> 3-Phospho-D-glycerate (R01518, EC 5.4.2.11, 5.4.2.12). Catalysed by 2,3-bisphosphoglycerate-dependent phosphoglycerate mutase: IX53_07285; 2,3-bisphosphoglycerate-independent phosphoglycerate mutase: IX53_03275.
9) 2-Phospho-D-glycerate <=> Phosphoenolpyruvate. 2-Phospho-D-glycerate <=> Phosphoenolpyruvate + H2O (R00658, EC 4.2.1.11). Catalysed by enolase 1/2/3: eno (IX53_02225).
10) Phosphoenolpyruvate => Pyruvate. ATP + Pyruvate <=> ADP + Phosphoenolpyruvate (R00200, EC 2.7.1.40). Catalysed by pyruvate kinase: IX53_04555, IX53_08045.

[Reaction sequence 2]
1) D-Fructose 6-phosphate + D-Glyceraldehyde 3-phosphate <=> D-Erythrose 4-phosphate + D-Xylulose 5-phosphate (R01067, EC 2.2.1.1). Catalysed by transketolase: IX53_05195, IX53_05890, IX53_05895.
2) D-Erythrose 4-phosphate + D-Fructose 6-phosphate <=> Sedoheptulose 7-phosphate + D-Glyceraldehyde 3-phosphate. Sedoheptulose 7-phosphate + D-Glyceraldehyde 3-phosphate <=> D-Erythrose 4-phosphate + D-Fructose 6-phosphate (R08575, EC 2.2.1.2). Catalysed by transaldolase: IX53_07915.
3) Sedoheptulose 7-phosphate + D-Glyceraldehyde 3-phosphate <=> D-Ribose 5-phosphate + D-Xylulose 5-phosphate (R01641, EC 2.2.1.1). Catalysed by transketolase: IX53_05195, IX53_05890, IX53_05895.
4) D-Xylulose 5-phosphate <=> D-Ribulose 5-phosphate. D-Ribulose 5-phosphate <=> D-Xylulose 5-phosphate (R01529, EC 5.1.3.1). Catalysed by ribulose-phosphate 3-epimerase: IX53_08540.
5) D-Ribulose 5-phosphate <=> D-Ribose 5-phosphate. D-Ribose 5-phosphate <=> D-Ribulose 5-phosphate (R01056, EC 5.3.1.6). Catalysed by ribose 5-phosphate isomerase B: IX53_00100.

[Reaction sequence 3]
1) Glycine + Lipoylprotein <=> [Protein]-S8-aminomethyldihydrolipoyllysine + CO2 (R03425, EC 1.4.4.2). Catalysed by glycine cleavage system P protein (glycine dehydrogenase) subunit 1: IX53_04580; glycine cleavage system P protein (glycine dehydrogenase) subunit 2: IX53_04585.
2) [Protein]-S8-aminomethyldihydrolipoyllysine + Tetrahydrofolate <=> Dihydrolipoylprotein + 5,10-Methylenetetrahydrofolate + Ammonia (R04125, EC 2.1.2.10). Catalysed by glycine cleavage system T protein (aminomethyltransferase): IX53_04570.
3) Dihydrolipoylprotein => Lipoylprotein. Dihydrolipoylprotein + NAD+ <=> Lipoylprotein + NADH + H+ (R03815, EC 1.8.1.4). Catalysed by dihydrolipoyl dehydrogenase: IX53_03775.
4) From the substrate of step 2: Glycine + Tetrahydrofolate => Ammonia + 5,10-Methylenetetrahydrofolate. Glycine + Tetrahydrofolate + NAD+ <=> 5,10-Methylenetetrahydrofolate + Ammonia + CO2 + NADH + H+ (R01221, EC 1.4.1.27). Catalysed by glycine cleavage system P protein (glycine dehydrogenase) subunit 1: IX53_04580; glycine cleavage system P protein (glycine dehydrogenase) subunit 2: IX53_04585; dihydrolipoyl dehydrogenase: IX53_03775; glycine cleavage system T protein (aminomethyltransferase): IX53_04570; glycine cleavage system H protein: IX53_04575.

[Reaction sequence 4 (genes listed for only part of it)]
1) Pyruvate + Thiamin diphosphate => 2-(alpha-Hydroxyethyl)thiamine diphosphate. Reaction R00014. No gene is listed for this step.
2) 2-(alpha-Hydroxyethyl)thiamine diphosphate + Enzyme N6-(lipoyl)lysine => [Dihydrolipoyllysine-residue acetyltransferase] S-acetyldihydrolipoyllysine + Thiamin diphosphate. Reaction R03270. No gene is listed for this step.
3) [Dihydrolipoyllysine-residue acetyltransferase] S-acetyldihydrolipoyllysine => Acetyl-CoA + Enzyme N6-(dihydrolipoyl)lysine. Reaction R02569. No gene is listed for this step.
- Alternative to steps 1-3: Pyruvate => Acetyl-CoA. Pyruvate + CoA + NAD+ <=> Acetyl-CoA + CO2 + NADH + H+ (R00209, EC 1.2.1.104). Catalysed by dihydrolipoyl dehydrogenase: IX53_03775. Alternatively: 2 Reduced ferredoxin + Acetyl-CoA + CO2 + 2 H+ <=> 2 Oxidized ferredoxin + Pyruvate + CoA (R01196, EC 1.2.7.1, 1.2.7.11). Catalysed by 2-oxoglutarate/2-oxoacid ferredoxin oxidoreductase subunit alpha: IX53_02510, IX53_10315; 2-oxoglutarate/2-oxoacid ferredoxin oxidoreductase subunit beta: IX53_09905, IX53_10310; pyruvate-ferredoxin/flavodoxin oxidoreductase: IX53_00815. Alternatively: Pyruvate + CoA + Oxidized flavodoxin <=> Acetyl-CoA + CO2 + Reduced flavodoxin (R10866, EC 1.2.8.1). Catalysed by pyruvate-ferredoxin/flavodoxin oxidoreductase: IX53_00815.
4) Enzyme N6-(dihydrolipoyl)lysine => Enzyme N6-(lipoyl)lysine. Enzyme N6-(dihydrolipoyl)lysine + NAD+ <=> Enzyme N6-(lipoyl)lysine + NADH + H+ (R07618, EC 1.8.1.4). Catalysed by dihydrolipoyl dehydrogenase: IX53_03775.

[Reaction sequence 5]
1) L-Serine => O-Acetyl-L-serine. L-Serine + Acetyl-CoA <=> O-Acetyl-L-serine + CoA (R00586, EC 2.3.1.30). Catalysed by serine O-acetyltransferase: IX53_04210.
2) O-Acetyl-L-serine + Hydrogen sulfide => L-Cysteine. O-Acetyl-L-serine + Hydrogen sulfide <=> L-Cysteine + Acetate (R00897, EC 2.5.1.47). Catalysed by cysteine synthase: IX53_01415, IX53_04215.

[Reaction sequence 6]
1) Acetyl-CoA <=> Acetyl phosphate. Acetyl-CoA + Orthophosphate <=> CoA + Acetyl phosphate (R00230, EC 2.3.1.8). Catalysed by putative phosphotransacetylase: IX53_09590.
2) Acetyl phosphate <=> Acetate. ATP + Acetate <=> ADP + Acetyl phosphate (R00315, EC 2.7.2.1). Catalysed by acetate kinase: IX53_02880.

[Reaction sequence 7 (genes listed for only part of it)]
1) Oxaloacetate + Acetyl-CoA <=> Citrate. Citrate + CoA <=> Acetyl-CoA + H2O + Oxaloacetate (R00351, EC 2.3.3.5). Catalysed by 2-methylcitrate synthase: IX53_01210.
2) Citrate => Isocitrate. Reaction R01325 then R01900 or R01324. No gene is listed for this step.
3) Isocitrate => 2-Oxoglutarate. Isocitrate + NADP+ <=> Oxalosuccinate + NADPH + H+ (R01899, EC 1.1.1.42). Catalysed by isocitrate dehydrogenase: IX53_01225. Then: Oxalosuccinate <=> 2-Oxoglutarate + CO2 (R00268, EC 1.1.1.42). Catalysed by isocitrate dehydrogenase: IX53_01225. Alternatively: Isocitrate + NADP+ <=> 2-Oxoglutarate + CO2 + NADPH + H+ (R00267, EC 1.1.1.42). Catalysed by isocitrate dehydrogenase: IX53_01225.

[Reaction sequence 8 (genes listed for only part of it)]
1) Propanoyl-CoA => (S)-Methylmalonyl-CoA. Reaction R01859. No gene is listed for this step.
2) (S)-Methylmalonyl-CoA => (R)-Methylmalonyl-CoA. (R)-Methylmalonyl-CoA <=> (S)-Methylmalonyl-CoA (R02765, EC 5.1.99.1). Catalysed by methylmalonyl-CoA/ethylmalonyl-CoA epimerase: IX53_04685.
3) (R)-Methylmalonyl-CoA <=> Succinyl-CoA (R00833, EC 5.4.99.2). Catalysed by methylmalonyl-CoA mutase, N-terminal domain: IX53_04670; methylmalonyl-CoA mutase, C-terminal domain: IX53_04675.

[Further reactions]
- Fumarate <=> (S)-Malate. (S)-Malate <=> Fumarate + H2O (R01082, EC 4.2.1.2). Catalysed by fumarate hydratase subunit alpha: IX53_06935; fumarate hydratase subunit beta: IX53_06940.
- Acetoacetyl-CoA <=> Acetyl-CoA. 2 Acetyl-CoA <=> CoA + Acetoacetyl-CoA (R00238, EC 2.3.1.9). Catalysed by acetyl-CoA C-acetyltransferase: IX53_00845.
- (R)-3-Hydroxybutanoyl-CoA <=> Crotonoyl-CoA. (R)-3-Hydroxybutanoyl-CoA <=> Crotonoyl-CoA + H2O (R03027, EC 4.2.1.55). Catalysed by 3-hydroxybutyryl-CoA dehydratase: IX53_04775.
- (2S)-Ethylmalonyl-CoA <=> (2R)-Ethylmalonyl-CoA (R09979, EC 5.1.99.1). Catalysed by methylmalonyl-CoA/ethylmalonyl-CoA epimerase: IX53_04685.
- D-Erythrose 4-phosphate + Glycerone phosphate => Sedoheptulose 1,7-bisphosphate. Sedoheptulose 1,7-bisphosphate <=> Glycerone phosphate + D-Erythrose 4-phosphate (R01829, EC 4.1.2.13). Catalysed by fructose-bisphosphate aldolase, class II: kbaY.
- Pyruvate => Phosphoenolpyruvate. ATP + Pyruvate + Orthophosphate <=> AMP + Phosphoenolpyruvate + Diphosphate (R00206, EC 2.7.9.1). Catalysed by pyruvate, orthophosphate dikinase: IX53_02495.
- Succinyl-CoA <=> 2-Oxoglutarate. 2 Reduced ferredoxin + Succinyl-CoA + CO2 + 2 H+ <=> 2 Oxidized ferredoxin + 2-Oxoglutarate + CoA (R01197, EC 1.2.7.11, 1.2.7.3). Catalysed by 2-oxoglutarate/2-oxoacid ferredoxin oxidoreductase subunit alpha: IX53_02510, IX53_10315; 2-oxoglutarate/2-oxoacid ferredoxin oxidoreductase subunit beta: IX53_09905, IX53_10310; 2-oxoglutarate ferredoxin oxidoreductase subunit delta: IX53_02505, IX53_10320; 2-oxoglutarate ferredoxin oxidoreductase subunit gamma: IX53_09910, IX53_10305.
- Glycine => L-Serine. 5,10-Methylenetetrahydrofolate + Glycine + H2O <=> Tetrahydrofolate + L-Serine (R00945, EC 2.1.2.1). Catalysed by glycine hydroxymethyltransferase: glyA (IX53_04045).
- D-Glycerate => 2-Phospho-D-glycerate. D-Glycerate + ATP <=> 2-Phospho-D-glycerate + ADP (R08572, EC 2.7.1.165). Catalysed by glycerate 2-kinase: IX53_08505.
- (S)-Malate <=> Pyruvate. (S)-Malate + NAD+ <=> Pyruvate + CO2 + NADH + H+ (R00214, EC 1.1.1.38). Catalysed by malate dehydrogenase (oxaloacetate-decarboxylating): IX53_05860.
- Formate + Tetrahydrofolate => 10-Formyltetrahydrofolate. Tetrahydrofolate + Formate + ATP <=> ADP + Orthophosphate + 10-Formyltetrahydrofolate (R00943, EC 6.3.4.3). Catalysed by formate--tetrahydrofolate ligase: IX53_01505.
- 10-Formyltetrahydrofolate => 5,10-Methenyltetrahydrofolate. 5,10-Methenyltetrahydrofolate + H2O <=> 10-Formyltetrahydrofolate + H+ (R01655, EC 3.5.4.9). Catalysed by methylenetetrahydrofolate dehydrogenase (NADP+) / methenyltetrahydrofolate cyclohydrolase: IX53_01510; methenyltetrahydrofolate cyclohydrolase: IX53_00450.
- 5,10-Methenyltetrahydrofolate => 5,10-Methylenetetrahydrofolate. 5,10-Methylenetetrahydrofolate + NADP+ <=> 5,10-Methenyltetrahydrofolate + NADPH (R01220, EC 1.5.1.5). Catalysed by methylenetetrahydrofolate dehydrogenase (NADP+) / methenyltetrahydrofolate cyclohydrolase: IX53_01510.
- 2-Dehydro-3-deoxy-D-gluconate => 2-Dehydro-3-deoxy-6-phospho-D-gluconate. ATP + 2-Dehydro-3-deoxy-D-gluconate <=> ADP + 2-Dehydro-3-deoxy-6-phospho-D-gluconate (R01541, EC 2.7.1.45). Catalysed by 2-dehydro-3-deoxygluconokinase: IX53_07980.
- Oxaloacetate => Phosphoenolpyruvate. ATP + Oxaloacetate <=> ADP + Phosphoenolpyruvate + CO2 (R00341, EC 4.1.1.49). Catalysed by phosphoenolpyruvate carboxykinase (ATP): IX53_05410.
- O-Phospho-L-serine => L-Serine. O-Phospho-L-serine + H2O <=> L-Serine + Orthophosphate (R00582, EC 3.1.3.3). Catalysed by phosphoserine phosphatase: IX53_05375; phosphoserine phosphatase: IX53_08590.
- D-Ribose 5-phosphate <=> 5-Phospho-alpha-D-ribose 1-diphosphate. ATP + D-Ribose 5-phosphate <=> AMP + 5-Phospho-alpha-D-ribose 1-diphosphate (R01049, EC 2.7.6.1). Catalysed by ribose-phosphate pyrophosphokinase: IX53_02550.
- 2-Oxoglutarate <=> L-Glutamate. L-Glutamate + NADP+ + H2O <=> 2-Oxoglutarate + Ammonia + NADPH + H+ (R00248, EC 1.4.1.3). Catalysed by glutamate dehydrogenase (NAD(P)+): IX53_03710, IX53_10035.
- D-Glyceraldehyde => D-Glycerate. D-Glyceraldehyde + H2O + Oxidized ferredoxin <=> D-Glycerate + H+ + Reduced ferredoxin (R08571, EC 1.2.7.5). Catalysed by aldehyde:ferredoxin oxidoreductase: IX53_01680.
- 2-Oxoglutarate => Succinyl-CoA. 2-Oxoglutarate + CoA + NAD+ <=> Succinyl-CoA + CO2 + NADH + H+ (R08549, EC 1.2.1.105). Catalysed by dihydrolipoyl dehydrogenase: IX53_03775.
- alpha-D-Glucose 6-phosphate <=> beta-D-Fructose 6-phosphate (R02740, EC 5.3.1.9). Catalysed by glucose-6-phosphate isomerase: IX53_02675.
- L-Serine => Ammonia + Pyruvate. L-Serine <=> Pyruvate + Ammonia (R00220, EC 4.3.1.17). Catalysed by L-serine dehydratase: IX53_02230, IX53_02235.
- Ammonia => Carbamoyl phosphate. ATP + Ammonia + HCO3- <=> ADP + Carbamoyl phosphate + H2O (R00150, EC 2.7.2.2). Catalysed by carbamate kinase: IX53_04175.

The pathway described above: Carbon metabolism - Kosmotoga pacifica
KEGG pathway kpf01200
Class: Pathway map

Carbon metabolism is the most basic aspect of life. This map presents an overall view of central carbon metabolism, where the number of carbons is shown for each compound denoted by a circle, excluding a cofactor (CoA, CoM, THF, or THMPT) that is replaced by an asterisk. The map contains carbon utilization pathways of glycolysis (map00010), pentose phosphate pathway (map00030), and citrate cycle (map00020), and six known carbon fixation pathways (map00710 and map00720) as well as some pathways of methane metabolism (map00680). The six carbon fixation pathways are: (1) reductive pentose phosphate cycle (Calvin cycle) in plants and cyanobacteria that perform oxygenic photosynthesis, (2) reductive citrate cycle in photosynthetic green sulfur bacteria and some chemolithoautotrophs, (3) 3-hydroxypropionate bi-cycle in photosynthetic green nonsulfur bacteria, two variants of 4-hydroxybutyrate pathways in Crenarchaeota called (4) hydroxypropionate-hydroxybutyrate cycle and (5) dicarboxylate-hydroxybutyrate cycle, and (6) reductive acetyl-CoA pathway in methanogenic bacteria.

[Modules complete in this genome]
- Cysteine biosynthesis, serine => cysteine (M00021)
- Glycolysis, core module involving three-carbon compounds (M00002)
- PRPP biosynthesis, ribose-5P => PRPP (M00005)
- Glycolysis (Embden-Meyerhof pathway), glucose => pyruvate (M00001)
- Pentose phosphate pathway, non-oxidative phase, fructose-6P => ribose-5P (M00007)
- Glycine cleavage system (M00621)
- Phosphate acetyltransferase-acetate kinase pathway, acetyl-CoA => acetate (M00579)
- Pyruvate oxidation, pyruvate => acetyl-CoA (M00307)
